# Starch and sucrose metabolism - Salmonella enterica subsp. enterica serovar Pullorum
KEGG pathway seep00500
Organism: Salmonella enterica subsp. enterica serovar Pullorum (Prokaryotes > Bacteria > Enterobacteria > Salmonella)
Genes are placed on KEGG's reference pathway by orthology. The organism may not use every step.
Class: Metabolism > Carbohydrate metabolism

[Trehalose biosynthesis, D-glucose-1P => trehalose (module M00565, partly present)]
1. D-Glucose 1-phosphate => ADP-glucose. ATP + D-Glucose 1-phosphate <=> Diphosphate + ADP-glucose (R00948, EC 2.7.7.27). Catalysed by glucose-1-phosphate adenylyltransferase: glgC (I137_19335).
2. ADP-glucose => Amylose. ADP-glucose + Amylose <=> ADP + Amylose (R02421, EC 2.4.1.21). Catalysed by starch synthase: glgA (I137_19340).
3. Amylose => Starch. Reaction R02110. No gene is listed for this step.
4. Starch => Maltodextrin. Starch + n H2O <=> (n+1) Maltodextrin (R11261, EC 3.2.1.68). Catalysed by isoamylase: I137_06345.
5. Maltodextrin <=> 1-alpha-D-[(1->4)-alpha-D-Glucosyl](n-1)-alpha-D-glucopyranoside (R01824, EC 5.4.99.15). Catalysed by (1->4)-alpha-D-glucan 1-alpha-D-glucosylmutase: I137_06350.
6. 1-alpha-D-[(1->4)-alpha-D-Glucosyl](n-1)-alpha-D-glucopyranoside => alpha,alpha-Trehalose. Reaction R11256. No gene is listed for this step.

[Glycogen degradation, glycogen => glucose-6P (module M00855, partly present)]
1. Starch => D-Glucose 1-phosphate. Starch + Orthophosphate <=> Amylose + D-Glucose 1-phosphate (R02111, EC 2.4.1.1). Catalysed by glycogen phosphorylase: I137_19345, I137_19430; 4-alpha-glucanotransferase: malQ (I137_19435).
2. D-Glucose 1-phosphate <=> D-Glucose 6-phosphate (R08639, EC 5.4.2.2). Catalysed by phosphoglucomutase: I137_10295.

[Further reactions]
D-Glucose 1-phosphate => UDP-glucose. UTP + D-Glucose 1-phosphate <=> Diphosphate + UDP-glucose (R00289, EC 2.7.7.9). Catalysed by UTP--glucose-1-phosphate uridylyltransferase: I137_03585, I137_07070.
D-Glucose 1-phosphate => CDP-glucose. CTP + D-Glucose 1-phosphate <=> Diphosphate + CDP-glucose (R00956, EC 2.7.7.33). Catalysed by glucose-1-phosphate cytidylyltransferase: I137_03615.
D-Glucose => D-Glucose 6-phosphate. ATP + D-Glucose <=> ADP + D-Glucose 6-phosphate (R00299, EC 2.7.1.2). Catalysed by glucokinase: glk (I137_02175).
alpha,alpha-Trehalose => D-Glucose. alpha,alpha-Trehalose + H2O <=> 2 D-Glucose (R00010, EC 3.2.1.28). Catalysed by alpha,alpha-trehalase: treA (I137_07285).
D-Glucose 6-phosphate <=> D-Fructose 6-phosphate (R00771, EC 5.3.1.9). Catalysed by glucose-6-phosphate isomerase: pgi (I137_20155).
UDP-glucose + D-Glucose 6-phosphate => alpha,alpha'-Trehalose 6-phosphate. UDP-glucose + alpha-D-Glucose 6-phosphate <=> UDP + alpha,alpha'-Trehalose 6-phosphate (R02737, EC 2.4.1.15). Catalysed by trehalose 6-phosphate synthase: I137_08230.
alpha,alpha'-Trehalose 6-phosphate => alpha,alpha-Trehalose. alpha,alpha'-Trehalose 6-phosphate + H2O <=> alpha,alpha-Trehalose + Orthophosphate (R02778, EC 3.1.3.12). Catalysed by trehalose 6-phosphate phosphatase: I137_08235.
alpha,alpha-Trehalose => alpha,alpha'-Trehalose 6-phosphate. alpha,alpha-Trehalose + Protein N(pi)-phospho-L-histidine <=> alpha,alpha'-Trehalose 6-phosphate + Protein histidine (R02780, EC 2.7.1.201). Catalysed by sugar PTS system EIIA component: I137_02025; trehalose PTS system EIIBC or EIIBCA component: I137_21195.
Cellobiose => D-Glucose. Cellobiose + H2O <=> 2 D-Glucose (R00306, EC 3.2.1.21). Catalysed by beta-glucosidase: I137_03290.
Cellobiose => 6-Phospho-beta-D-glucosyl-(1,4)-D-glucose. Protein N(pi)-phospho-L-histidine + Cellobiose <=> Protein histidine + 6-Phospho-beta-D-glucosyl-(1,4)-D-glucose (R11172, EC 2.7.1.205). Catalysed by cellobiose PTS system EIIA component: I137_05195; cellobiose PTS system EIIB component: I137_05185; cellobiose PTS system EIIC component: I137_05190.
6-Phospho-beta-D-glucosyl-(1,4)-D-glucose => D-Glucose 6-phosphate + D-Glucose. 6-Phospho-beta-D-glucosyl-(1,4)-D-glucose + H2O <=> D-Glucose + D-Glucose 6-phosphate (R00839, EC 3.2.1.86). Catalysed by 6-phospho-beta-glucosidase: I137_05205; 6-phospho-beta-glucosidase: I137_14570, I137_18175.
Cellodextrin => Cellobiose + D-Glucose. Cellodextrin + (n-2) H2O <=> (n-2) D-Glucose + Cellobiose (R02887, EC 3.2.1.21). Catalysed by beta-glucosidase: I137_03290.
Starch <=> Dextrin + Maltose (R02112, EC 3.2.1.1). Catalysed by alpha-amylase: I137_08400, malS (I137_18720).
Maltose => Maltose 6'-phosphate. Protein N(pi)-phospho-L-histidine + Maltose <=> Protein histidine + Maltose 6'-phosphate (R04111, EC 2.7.1.208). Catalysed by sugar PTS system EIIA component: I137_02025.
Maltose => D-Glucose + Amylose. Amylose + n D-Glucose <=> n Maltose (R05196, EC 2.4.1.25). Catalysed by 4-alpha-glucanotransferase: malQ.
Maltodextrin => Maltose. Maltodextrin + H2O <=> Maltose (R11262, EC 3.2.1.1). Catalysed by alpha-amylase: I137_08400, malS.
D-Fructose => D-Fructose 6-phosphate. ATP + D-Fructose <=> ADP + D-Fructose 6-phosphate (R00760, EC 2.7.1.4). Catalysed by fructokinase: I137_11720.
UDP-glucose => Cellulose. UDP-glucose + Cellulose <=> UDP + Cellulose (R02889, EC 2.4.1.12). Catalysed by cellulose synthase (UDP-forming): bcsA (I137_18950).
beta-D-Glucoside => D-Glucose. beta-D-Glucoside + H2O <=> D-Glucose + ROH (R03527, EC 3.2.1.21). Catalysed by beta-glucosidase: I137_03290.
